AGORA2 Streptococcus pneumoniae GA47360: Glutamate metabolism
Organism: Streptococcus pneumoniae GA47360
6 reactions and 5 genes.

1. glutamate racemase (GLUR), EC 5.1.1.3
   D-Glutamate <=> L-glutamate  (cytosol)
   Genes: 760833.3.1833.peg

2. L-Alanine Transaminase (ALATA_L), EC 2.6.1.2
   2-Oxoglutarate + L-alanine <=> L-glutamate + Pyruvate  (cytosol)
   Genes: 760833.3.1944.peg

3. Glutamine Synthetase (GLNS), EC 6.3.1.2
   ATP + L-glutamate + Ammonium => ADP + L-glutamine + H+ + phosphate  (cytosol)
   Genes: 760833.3.481_18.peg

4. L-Glutamate:NADP+ oxidoreductase (transaminating) (GLUOX), EC 1.4.1.13
   2 L-glutamate + NADP+ <=> 2-Oxoglutarate + L-glutamine + H+ + NADPH  (cytosol)
   Genes: unknown gene and SPAR92_RS10445

5. glutamate dehydrogenase (NADP) (GLUDy), EC 1.4.1.4
   L-glutamate + H2O + NADP+ <=> 2-Oxoglutarate + H+ + NADPH + Ammonium  (cytosol)
   Genes: 760833.3.1280_8.peg

6. 1-pyrroline-5-carboxylate dehydrogenase (P5CD), EC 1.5.1.12
   1-Pyrroline-5-carboxylate + 2 H2O + NAD+ => L-glutamate + H+ + NADH  (cytosol)

Genes: 760833.3.1944.peg, 760833.3.481_18.peg, 760833.3.1280_8.peg, SPAR92_RS10445, 760833.3.1833.peg